phospholipases in an organism or community that the file does not name
Subsystem of Esicyc (sthiele/pyasp), a genome-scale metabolic model of an organism or community that the file does not name. It holds 4 reactions.
The model file names no subsystems; reactions are grouped by the subsystem or pathway that their identifiers have in BiGG, VMH, KEGG or MetaCyc, so a group may be only a fragment of its pathway.

1. phosphatidylcholine 1-acylhydrolase
   a phosphatidylcholine: C10H18NO8R1R2P + H2O: H2O <-> a 1-lyso-2-acyl-sn-glycero-3-phosphocholine: C9H19NO7R2P + a carboxylate: CO2R + H+: H  (CCO-CYTOSOL)

2. Lecithinase A
   a phosphatidylcholine: C10H18NO8R1R2P + H2O: H2O <-> a 1-acyl-2-lyso-glycerophosphocholine: C9H19NO7RP + a carboxylate: CO2R  (CCO-CYTOSOL)

3. Phospholipase D
   a phosphatidylcholine: C10H18NO8R1R2P + H2O: H2O <-> a 1,2-diacylglycerol-3-phosphate: C5H5O8R1R2P + choline: C5H14NO  (CCO-CYTOSOL)

4. Phosphatidylcholine cholinephosphohydrolase
   a phosphatidylcholine: C10H18NO8R1R2P + H2O: H2O <-> phosphoryl-choline: C5H13NO4P + a 1,2-diacylglycerol: C5H6O5R1R2  (CCO-CYTOSOL)